One subsystem of Path2Models BMID000000142378, a genome-scale metabolic model of Sulfurospirillum barnesii (strain ATCC 700032 / DSM 10660 / SES-3): 37 reactions and 27 genes.
The model assigns no subsystems; reactions are grouped by the KEGG pathway of their KEGG reaction, so a group may be only a fragment of its pathway. Arrows are two-way because the pipeline did not curate directions.

1. protoheme ferro-lyase (protoporphyrin-forming), EC 4.99.1.1
   2 H(+) + heme b <-> Fe(2+) + Protoporphyrin  (intracellular)
   Genes: Sulba_0726 or Sulba_1737

2. S-Adenosyl-L-methionine:uroporphyrin-III C-methyltransferase, EC 4.99.1.4
   H(+) + 2 H(+) + siroheme <-> Fe(2+) + sirohydrochlorin  (intracellular)
   Genes: Sulba_2395

3. S-Adenosyl-L-methionine:uroporphyrin-III C-methyltransferase, EC 1.3.1.76, 2.1.1.107
   H(+) + NADH(2-) + sirohydrochlorin <-> NAD(+) + dihydrosirohydrochlorin  (intracellular)
   Genes: Sulba_2395

4. S-adenosyl-L-methionine:uroporphyrin-III C-methyltransferase, EC 2.1.1.107
   H(+) + 2 S-adenosyl-L-homocysteine + dihydrosirohydrochlorin <-> 2 S-adenosyl-L-methionine + uroporphyrinogen III(8-)  (intracellular)
   Genes: Sulba_2395

5. coproporphyrinogen-III:S-adenosyl-L-methionine oxidoreductase(decarboxylating), EC 1.3.99.22
   2 CO(2) + 2 5'-deoxyadenosine + protoporphyrinogen(2-) + 2 L-methionine zwitterion <-> 2 S-adenosyl-L-methionine + coproporphyrinogen III(4-)  (intracellular)
   Genes: Sulba_0429 or Sulba_1441

6. S-adenosyl-L-methionine:cobalt-factor-II C20-methyltransferase, EC 2.1.1.151
   H(+) + S-adenosyl-L-homocysteine + cobalt-factor III <-> S-adenosyl-L-methionine + cobalt-sirohydrochlorin  (intracellular)
   Genes: Sulba_2123

7. R05809, EC 2.1.1.131
   S-adenosyl-L-homocysteine + cobalt-precorrin 4 <-> S-adenosyl-L-methionine + cobalt-precorrin 3  (intracellular)
   Genes: Sulba_2130

8. cobalt-precorrin-4 methyltransferase, EC 2.1.1.133
   H(+) + S-adenosyl-L-homocysteine + cobalt-precorrin 5 <-> S-adenosyl-L-methionine + cobalt-precorrin 4  (intracellular)
   Genes: Sulba_2128

9. S-adenosyl-L-methionine:precorrin-4 C20-methyltransferase, EC 2.1.1.130
   H(+) + precorrin-3A(7-) + S-adenosyl-L-homocysteine <-> S-adenosyl-L-methionine + dihydrosirohydrochlorin  (intracellular)
   Genes: Sulba_2123

10. S-adenosyl-L-methionine:precorrin-3B C17-methyltransferase, EC 2.1.1.131
   2 H(+) + precorrin-4(8-) + S-adenosyl-L-homocysteine <-> precorrin-3B(7-) + S-adenosyl-L-methionine  (intracellular)
   Genes: Sulba_2130

11. S-adenosyl-L-methionine:precorrin-4 C11 methyltransferase, EC 2.1.1.133
   H(+) + precorrin-5(8-) + S-adenosyl-L-homocysteine <-> precorrin-4(8-) + S-adenosyl-L-methionine  (intracellular)
   Genes: Sulba_2128

12. S-Adenosyl-L-methionine:1-precorrin-6Y C5,15-methyltransferase (C-12-decarboxylating), EC 2.1.1.132
   2 H(+) + CO(2) + precorrin-8X(7-) + 2 S-adenosyl-L-homocysteine <-> 2 S-adenosyl-L-methionine + precorrin-6B  (intracellular)
   Genes: Sulba_2127

13. S-adenosyl-L-methionine:cobalt-precorrin-5B (C1)-methyltransferase, EC 2.1.1.195
   2 H(+) + S-adenosyl-L-homocysteine + cobalt-precorrin-6A <-> S-adenosyl-L-methionine + Cobalt-precorrin 5B  (intracellular)
   Genes: Sulba_2126

14. cobalt-precorrin 5A acylhydrolase, EC 3.7.1.12
   H(+) + acetaldehyde + Cobalt-precorrin 5B <-> 2 H(+) + H2O + cobalt-precorrin 5  (intracellular)
   Genes: Sulba_2129

15. sirohydrochlorin cobalt-lyase, EC 4.99.1.3
   H(+) + cobalt-sirohydrochlorin <-> Co(2+) + sirohydrochlorin  (intracellular)
   Genes: Sulba_2122

16. Uroporphyrinogen-III carboxy-lyase, EC 4.1.1.37
   4 H(+) + uroporphyrinogen III(8-) <-> 4 CO(2) + coproporphyrinogen III(4-)  (intracellular)
   Genes: Sulba_0340

17. Uroporphyrinogen I carboxy-lyase, EC 4.1.1.37
   4 H(+) + uroporphyrinogen I <-> 4 CO(2) + coproporphyrinogen I  (intracellular)
   Genes: Sulba_0340

18. L-threonine-O-3-phosphate carboxy-lyase, EC 4.1.1.81
   H(+) + O-phosphonato-L-threonine(2-) <-> CO(2) + (R)-1-ammoniopropan-2-yl phosphate(1-)  (intracellular)
   Genes: Sulba_2136

19. adenosylcobyric acid:(R)-1-aminopropan-2-yl phosphate ligase, EC 6.3.1.10
   H(+) + ADP + adenosylcobinamide phosphate(1-) + phosphate <-> (R)-1-ammoniopropan-2-yl phosphate(1-) + ATP + adenosylcobyrate  (intracellular)
   Genes: Sulba_2138

20. R05225, EC 6.3.5.10
   4 H(+) + 4 ADP + adenosylcobyrate + 4 L-glutamate + 4 phosphate <-> adenosylcob(III)yrinate a,c-diamide + 4 H2O + 4 ATP + 4 L-glutamine zwitterion  (intracellular)
   Genes: Sulba_2137

21. R05224, EC 6.3.5.9
   2 H2O + 2 ATP + 2 L-glutamine zwitterion + hydrogenobyrinate <-> 2 H(+) + 2 ADP + 2 L-glutamate + 2 phosphate + hydrogenobyrinate a,c-diamide  (intracellular)
   Genes: Sulba_2131

22. L-glutamate:tRNA(Glu) ligase (AMP-forming), EC 6.1.1.17, 6.1.1.24
   ATP + L-glutamate + tRNA(Glu) <-> diphosphate(3-) + AMP + L-glutamyl-tRNA(Glu)  (intracellular)
   Genes: Sulba_0734 or Sulba_2431

23. L-glutamate-semialdehyde: NADP+ oxidoreductase(L-glutamyl-tRNA(Glu)-forming), EC 1.2.1.70
   H(+) + NADPH + L-glutamyl-tRNA(Glu) <-> (S)-4-amino-5-oxopentanoic acid zwitterion + NADP(+) + tRNA(Glu)  (intracellular)
   Genes: Sulba_1387

24. (S)-4-Amino-5-oxopentanoate 4,5-aminomutase, EC 5.4.3.8
   5-aminolevulinate <-> (S)-4-amino-5-oxopentanoic acid zwitterion  (intracellular)
   Genes: Sulba_0904

25. R05222, EC 2.7.7.62
   H(+) + GTP + adenosylcobinamide phosphate(1-) <-> diphosphate(3-) + adenosylcobinamide-GDP  (intracellular)
   Genes: Sulba_2135

26. R05223, EC 2.7.8.26
   H(+) + GMP(3-) + adenosylcobalamin <-> adenosylcobinamide-GDP + alpha-ribazole  (intracellular)
   Genes: Sulba_2139

27. cobyrinate:L-glutamine amido-ligase (ADP-forming), EC 6.3.5.11
   2 H(+) + 2 ADP + 2 L-glutamate + 2 phosphate + cob(II)yrinic acid a,c diamide(4-) <-> cob(II)yrinate(6-) + 2 H2O + 2 ATP + 2 L-glutamine zwitterion  (intracellular)
   Genes: Sulba_2131

28. R05814, EC 5.4.1.2
   cob(II)yrinate(6-) <-> cobalt-precorrin-8X  (intracellular)
   Genes: Sulba_2124

29. adenosylcobyric acid:(R)-1-aminopropan-2-ol ligase (ADP-forming), EC 6.3.1.10
   H(+) + adenosylcobinamide + ADP + phosphate <-> (2R)-2-hydroxypropylammonium + ATP + adenosylcobyrate  (intracellular)
   Genes: Sulba_2138

30. adenosylcobinamide amidohydrolase, EC 3.5.1.90
   H2O + adenosylcobinamide <-> (2R)-2-hydroxypropylammonium + adenosylcobyrate  (intracellular)
   Genes: Sulba_2138

31. Coproporphyrinogen:oxygen oxidoreductase(decarboxylating), EC 1.3.3.3
   2 H(+) + dioxygen + coproporphyrinogen III(4-) <-> 2 CO(2) + 2 H2O + protoporphyrinogen(2-)  (intracellular)
   Genes: Sulba_0429 or Sulba_1441

32. Hydroxymethylbilane hydro-lyase(cyclizing), EC 4.2.1.75
   H2O + uroporphyrinogen III(8-) <-> preuroporphyrinogen(8-)  (intracellular)
   Genes: Sulba_0650

33. porphobilinogen:(4-[2-carboxyethyl]-3-[carboxymethyl]pyrrol-2-yl)methyltransferase (hydrolysing), EC 2.5.1.61, 4.2.1.24, 4.3.1.8
   H2O + 4 porphobilinogen(1-) <-> 4 NH4(+) + preuroporphyrinogen(8-)  (intracellular)
   Genes: Sulba_1383

34. 5-aminolevulinate hydro-lyase (adding 5-aminolevulinate and cyclizing; porphobilinogen-forming), EC 4.2.1.24
   H(+) + 2 H2O + porphobilinogen(1-) <-> 2 5-aminolevulinate  (intracellular)
   Genes: Sulba_0426

35. Precorrin 8X 11,12-methylmutase, EC 5.4.1.2
   H(+) + precorrin-8X(7-) <-> hydrogenobyrinate  (intracellular)
   Genes: Sulba_2124

36. R05221, EC 2.7.1.156
   H(+) + ADP + adenosylcobinamide phosphate(1-) <-> ATP + adenosylcobinamide  (intracellular)
   Genes: Sulba_2135

37. R06558, EC 2.7.1.156
   H(+) + GTP + adenosylcobinamide <-> H(+) + GDP(2-) + adenosylcobinamide phosphate(1-)  (intracellular)
   Genes: Sulba_2135

Subsystem: Porphyrin and chlorophyll metabolism